One subsystem of Caccosoma_faecigallinarum_corn_gapFilled_adapted (ParkinsonLab/Chicken_microbiome), a genome-scale metabolic model of an organism or community that the file does not name: 5 reactions and 2 genes.

- Glucose-1-phosphate <=> D-glucose-6-phosphate in the cytosol. alpha-D-Glucose 1-phosphate 1,6-phosphomutase (EC 5.4.2.2, 2.7.5.1), encoded by k141_112_18612_17185.
- Ribose 1-phosphate <=> ribose-5-phosphate in the cytosol. D-Ribose 1,5-phosphomutase (EC 5.4.2.7, 2.7.5.6), encoded by k141_112_18612_17185 or k141_210_156_1322.
- alpha-D-Hexose 1-phosphate <=> alpha-D-Hexose 6-phosphate in the cytosol. alpha-D-Hexose 1-phosphate 1,6-phosphomutase (EC 5.4.2.2, 2.7.5.1), encoded by k141_112_18612_17185.
- Glucose-1-phosphate <=> beta-D-Glucose 6-phosphate in the cytosol. alpha-D-glucose 1,6-phosphomutase (EC 5.4.2.2, 2.7.5.1), encoded by k141_112_18612_17185.
- Ribose 1-phosphate <=> alpha-D-Ribose 5-phosphate in the cytosol. D-Ribose 1,5-phosphomutase (EC 5.4.2.7, 2.7.5.6), encoded by k141_112_18612_17185 or k141_210_156_1322.

Genes: k141_112_18612_17185, k141_210_156_1322

Subsystem: UDP-alpha-D-glucose biosynthesis I